Cardiolipin Biosynthesis CL(20:5(5Z,8Z,11Z,14Z,17Z)/16:0/18:1(9Z)/18:1(9Z)) (SMP0682131)

Organism: Rattus norvegicus
Category: Metabolite Pathway / Metabolic
Propagated by homology from SMP0233

Summary:
Cardiolipin (CL) is an important component of the inner mitochondrial membrane where it constitutes about 20% of the total lipid composition. It is essential for the optimal function of numerous enzymes that are involved in mitochondrial energy metabolism (Wikipedia). Cardiolipin biosynthesis occurs mainly in the mitochondria, but there also exists an alternative synthesis route for CDP-diacylglycerol that takes place in the endoplasmic reticulum. This second route may supplement this pathway. All membrane-localized enzymes are coloured dark green in the image. First, dihydroxyacetone phosphate (or glycerone phosphate) from glycolysis is used by the cytosolic enzyme glycerol-3-phosphate dehydrogenase [NAD(+)] to synthesize sn-glycerol 3-phosphate. Second, the mitochondrial outer membrane enzyme glycerol-3-phosphate acyltransferase esterifies an acyl-group to the sn-1 position of sn-glycerol 3-phosphate to form 1-acyl-sn-glycerol 3-phosphate (lysophosphatidic acid or LPA). Third, the enzyme 1-acyl-sn-glycerol-3-phosphate acyltransferase converts LPA into phosphatidic acid (PA or 1,2-diacyl-sn-glycerol 3-phosphate) by esterifying an acyl-group to the sn-2 position of the glycerol backbone. PA is then transferred to the inner mitochondrial membrane to continue cardiolipin synthesis. Fourth, magnesium-dependent phosphatidate cytidylyltransferase catalyzes the conversion of PA into CDP-diacylglycerol. Fifth, CDP-diacylglycerol--glycerol-3-phosphate 3-phosphatidyltransferase synthesizes phosphatidylglycerophosphate (PGP). Sixth, phosphatidylglycerophosphatase and protein-tyrosine phosphatase dephosphorylates PGP to form phosphatidylglycerol (PG). Last, cardiolipin synthase catalyzes the synthesis of cardiolipin by transferring a phosphatidyl group from a second CDP-diacylglycerol to PG. It requires a divalent metal cation cofactor.

References:
PMID 15057822, PMID 22673903, PMID 15489334, PMID 15632090